FNEB6-bin-2 (celawson87/reverseEcology): Pentose and glucuronate interconversions
Organism: an organism or community that the file does not name
5 reactions and 6 genes.
The model file names no subsystems; reactions are grouped by the subsystem or pathway that their identifiers have in BiGG, VMH, KEGG or MetaCyc, so a group may be only a fragment of its pathway.

1. UDP glucose NAD 6 oxidoreductase, EC 1.1.1.22
   H2O + 2 NAD + UDP-glucose ⇌ 2 NADH + 3 H+ + UDPglucuronate  (cytosol)
   Genes: FNEB6-bin-2_CDS_2703

2. D xylose aldose ketose isomerase, EC 5.3.1.5
   Xylose ⇌ D-Lyxulose  (cytosol)
   Genes: FNEB6-bin-2_CDS_3713 or FNEB6-bin-2_CDS_3201

3. ATP:D-xylulose 5-phosphotransferase, EC 2.7.1.17
   ATP + D-Lyxulose ⇌ ADP + H+ + D-Xylulose5-phosphate  (cytosol)
   Genes: FNEB6-bin-2_CDS_3099

4. 2,5-dioxopentanoate:NADP+ 5-oxidoreductase, EC 1.2.1.26, 1.2.1.3
   H2O + NADP + 2,5-Dioxopentanoate → NADPH + 2-Oxoglutarate + 2 H+  (cytosol)
   Genes: FNEB6-bin-2_CDS_2841

5. ATP L xylulose 1 phosphotransferase, EC 2.7.1.5
   ATP + L-Lyxulose ⇌ ADP + H+ + L-Xylulose 1-phosphate  (cytosol)
   Genes: FNEB6-bin-2_CDS_2903

Genes: FNEB6-bin-2_CDS_2703, FNEB6-bin-2_CDS_3099, FNEB6-bin-2_CDS_3713, FNEB6-bin-2_CDS_3201, FNEB6-bin-2_CDS_2841, FNEB6-bin-2_CDS_2903